Fatty acid biosynthesis in Ruegeria pomeroyi DSS-3
Subsystem of KBase model GCF_000011965.2, a genome-scale metabolic model of Ruegeria pomeroyi DSS-3. It holds 30 reactions and 26 genes.
The model file names no subsystems; reactions are grouped by the subsystem or pathway that their identifiers have in BiGG, VMH, KEGG or MetaCyc, so a group may be only a fragment of its pathway.

reaction | equation | compartment | EC | gene rule | PMID
biotin-carboxyl-carrier-protein:carbon-dioxide ligase (ADP-forming) | ATP + H2CO3 + Holo-[carboxylase] ⇌ ADP + Phosphate + H+ + Carboxybiotin-carboxyl-carrier protein | cytosol | 6.3.4.14 | SPO_RS05085 and SPO_RS05090 | -
Dodecanoyl-[acyl-carrier protein]:malonyl-CoA C-acyltransferase(decarboxylating, oxoacyl- and enoyl-reducing) | NADH + 2 H+ + (2E)-Dodecenoyl-[acp] → NAD + Dodecanoyl-ACP | cytosol | 1.3.1.9, 2.3.1.86 | SPO_RS10860 and SPO_RS22050 and SPO_RS00565 | -
dodecanoyl-[acyl-carrier-protein]:malonyl-[acyl-carrier-protein] C-acyltransferase (decarboxylating) | Dodecanoyl-ACP + Malonyl-acyl-carrierprotein- → CO2 + 3-oxotetradecanoyl-acp + ACP | cytosol | 2.3.1.179, 2.3.1.180, 2.3.1.41 | (SPO_RS12660 and SPO_RS11515 and SPO_RS04625) or SPO_RS22055 | -
(3R)-3-Hydroxytetradecanoyl-[acyl-carrier-protein]:NADP+ oxidoreductase | NADP + HMA ⇌ NADPH + 3-oxotetradecanoyl-acp | cytosol | 1.1.1.100, 2.3.1.85, 2.3.1.86 | SPO_RS20465 and SPO_RS11535 and SPO_RS18290 and SPO_RS07365 | -
[Acyl-carrier-protein] acetyltransferase | CoA + H+ + hexadecanoyl-acp ⇌ Palmitoyl-CoA + ACP | cytosol | - | SPO_RS11540 | -
Malonyl-CoA:[acyl-carrier-protein] S-malonyltransferase | H+ + Malonyl-CoA + ACP ⇌ CoA + Malonyl-acyl-carrierprotein- | cytosol | 2.3.1.39, 2.3.1.85, 2.3.1.86 | SPO_RS11540 | -
butyryl-[acyl-carrier protein]:malonyl-[acyl-carrier-protein] C-acyltransferase (decarboxylating) | Butyryl-ACP + Malonyl-acyl-carrierprotein- → CO2 + 3-Oxohexanoyl-[acp] + ACP | cytosol | 2.3.1.179, 2.3.1.180, 2.3.1.41 | (SPO_RS12660 and SPO_RS11515 and SPO_RS04625) or SPO_RS22055 | -
(3R)-3-Hydroxyhexanoyl-[acyl-carrier-protein]:NADP+ oxidoreductase | NADP + D-3-Hydroxyhexanoyl-[acp] ⇌ NADPH + 3-Oxohexanoyl-[acp] | cytosol | 1.1.1.100, 2.3.1.85, 2.3.1.86 | SPO_RS20465 and SPO_RS11535 and SPO_RS18290 and SPO_RS07365 | -
acetyl-CoA:[acyl-carrier-protein] S-acetyltransferase | Acetyl-CoA + ACP ⇌ CoA + Acetyl-ACP | cytosol | 2.3.1.179, 2.3.1.180, 2.3.1.38 | SPO_RS12660 and SPO_RS11515 and SPO_RS04625 | -
Acyl-[acyl-carrier-protein]:malonyl-[acyl-carrier-protein] C-acyltransferase (decarboxylating) | Malonyl-acyl-carrierprotein- + Acetyl-ACP → CO2 + Acetoacetyl-ACP + ACP | cytosol | 2.3.1.179, 2.3.1.180, 2.3.1.41 | (SPO_RS12660 and SPO_RS11515 and SPO_RS04625) or SPO_RS22055 | -
(3R)-3-Hydroxybutanoyl-[acyl-carrier protein]:NADP+ oxidoreductase | NADP + (R)-3-Hydroxybutanoyl-[acyl-carrier protein] ⇌ NADPH + Acetoacetyl-ACP | cytosol | 1.1.1.100, 2.3.1.85, 2.3.1.86 | SPO_RS20465 and SPO_RS11535 and SPO_RS18290 and SPO_RS07365 | -
fatty-acyl-ACP synthase (n-C14:0ACP), mitochondrial | H2O + 2 NADP + CO2 + Myristoyl-ACP + ACP → 2 NADPH + 2 H+ + Dodecanoyl-ACP + Malonyl-acyl-carrierprotein- | cytosol | - | - | -
hexanoyl-[acyl-carrier protein]:malonyl-[acyl-carrier-protein] C-acyltransferase (decarboxylating) | H+ + Hexanoyl-ACP + Malonyl-acyl-carrierprotein- → CO2 + 3-oxooctanoyl-acp + ACP | cytosol | 2.3.1.179, 2.3.1.180, 2.3.1.41 | (SPO_RS12660 and SPO_RS11515 and SPO_RS04625) or SPO_RS22055 | -
(3R)-3-Hydroxyoctanoyl-[acyl-carrier-protein]:NADP+ oxidoreductase | NADP + (R)-3-Hydroxyoctanoyl-[acyl-carrier protein] ⇌ NADPH + H+ + 3-oxooctanoyl-acp | cytosol | 1.1.1.100, 2.3.1.85, 2.3.1.86 | SPO_RS20465 and SPO_RS11535 and SPO_RS18290 and SPO_RS07365 | -
Decanoyl-[acyl-carrier protein]:malonyl-[acyl-carrier-protein] C-acyltransferase (decarboxylating) | Decanoyl-ACP + Malonyl-acyl-carrierprotein- → CO2 + 3-oxododecanoyl-acp + ACP | cytosol | 2.3.1.179, 2.3.1.180, 2.3.1.41 | (SPO_RS12660 and SPO_RS11515 and SPO_RS04625) or SPO_RS22055 | -
(3R)-3-Hydroxydodecanoyl-[acyl-carrier-protein]:NADP+ oxidoreductase | NADP + D-3-Hydroxydodecanoyl-[acp] ⇌ NADPH + 3-oxododecanoyl-acp | cytosol | 1.1.1.100, 2.3.1.85, 2.3.1.86 | SPO_RS20465 and SPO_RS11535 and SPO_RS07365 and SPO_RS18290 | -
Tetradecanoyl-[acyl-carrier protein]:malonyl-[acyl-carrier-protein] C-acyltransferase (decarboxylating) | Myristoyl-ACP + Malonyl-acyl-carrierprotein- → CO2 + 3-oxohexadecanoyl-acp + ACP | cytosol | 2.3.1.179, 2.3.1.180, 2.3.1.41 | (SPO_RS12660 and SPO_RS11515 and SPO_RS04625) or SPO_RS22055 | -
(3R)-3-Hydroxypalmitoyl-[acyl-carrier-protein]:NADP+ oxidoreductase | NADP + R-3-hydroxypalmitoyl-acyl-carrierprotein- ⇌ NADPH + 3-oxohexadecanoyl-acp | cytosol | 1.1.1.100, 2.3.1.85, 2.3.1.86 | SPO_RS20465 and SPO_RS11535 and SPO_RS18290 and SPO_RS07365 | -
Octanoyl-[acyl-carrier protein]:malonyl-[acyl-carrier-protein] C-acyltransferase (decarboxylating) | Octanoyl-ACP + Malonyl-acyl-carrierprotein- → CO2 + 3-oxodecanoyl-acp + ACP | cytosol | 2.3.1.179, 2.3.1.180, 2.3.1.41 | (SPO_RS12660 and SPO_RS11515 and SPO_RS04625) or SPO_RS22055 | -
(3R)-3-Hydroxydecanoyl-[acyl-carrier-protein]:NADP+ oxidoreductase | NADP + (R)-3-Hydroxydecanoyl-[acyl-carrier protein] ⇌ NADPH + H+ + 3-oxodecanoyl-acp | cytosol | 1.1.1.100, 2.3.1.85, 2.3.1.86 | SPO_RS20465 and SPO_RS11535 and SPO_RS18290 and SPO_RS07365 | -
Decanoyl-[acyl-carrier protein]:malonyl-CoA C-acyltransferase(decarboxylating, oxoacyl- and enoyl-reducing) | NADH + 2 H+ + (2E)-Decenoyl-[acp] → NAD + Decanoyl-ACP | cytosol | 1.3.1.9, 2.3.1.86 | SPO_RS10860 and SPO_RS22050 and SPO_RS00565 | -
Butyryl-[acyl-carrier protein]:malonyl-CoA C-acyltransferase(decarboxylating, oxoacyl- and enoyl-reducing) | NADH + 2 H+ + But-2-enoyl-[acyl-carrier protein] → NAD + Butyryl-ACP | cytosol | 1.3.1.9, 2.3.1.86 | SPO_RS00565 and SPO_RS22050 and SPO_RS10860 | -
rxn07579 | NADH + H+ + (2E)-Octadecenoyl-[acp] ⇌ NAD + Stearoyl-[acyl-carrier protein] | cytosol | 1.3.1.-, 1.3.1.9 | SPO_RS10860 and SPO_RS22050 and SPO_RS00565 | -
fatty-acid--CoA ligase (hexadecenoate), peroxisomal | ATP + CoA + hexadecenoate → PPi + AMP + Hexadecenoyl-CoA | cytosol | - | SPO_RS16690 and SPO_RS12830 and SPO_RS07385 and SPO_RS21250 and SPO_RS03925 and SPO_RS05105 and SPO_RS10375 and SPO_RS20485 and SPO_RS12880 and SPO_RS15225 and SPO_RS09395 | -
Octanoyl-[acyl-carrier protein]:malonyl-CoA C-acyltransferase(decarboxylating, oxoacyl- and enoyl-reducing) | NADH + H+ + (2E)-Octenoyl-[acp] → NAD + Octanoyl-ACP | cytosol | 1.3.1.9, 2.3.1.86 | SPO_RS10860 and SPO_RS22050 and SPO_RS00565 | -
Palmitate:CoA ligase (AMP-forming) | ATP + CoA + Palmitate → PPi + AMP + H+ + Palmitoyl-CoA | cytosol | 6.2.1.3 | SPO_RS16690 and SPO_RS12830 and SPO_RS07385 and SPO_RS21250 and SPO_RS03925 and SPO_RS05105 and SPO_RS12880 and SPO_RS20485 and SPO_RS10375 and SPO_RS15225 and SPO_RS09395 | -
Acetyl-CoA:carbon-dioxide ligase (ADP-forming) | ATP + Acetyl-CoA + H2CO3 ⇌ ADP + Phosphate + H+ + Malonyl-CoA | cytosol | 6.4.1.2 | SPO_RS12895 | -
Hexadecanoyl-[acyl-carrier protein]:malonyl-CoA C-acyltransferase(decarboxylating, oxoacyl- and enoyl-reducing) | NADH + H+ + (2E)-Hexadecenoyl-[acp] → NAD + hexadecanoyl-acp | cytosol | 1.3.1.9, 2.3.1.86 | SPO_RS10860 and SPO_RS22050 and SPO_RS00565 | -
Tetradecanoyl-[acyl-carrier protein]:malonyl-CoA C-acyltransferase(decarboxylating, oxoacyl- and enoyl-reducing) | NADH + 2 H+ + (2E)-Tetradecenoyl-[acp] → NAD + Myristoyl-ACP | cytosol | 1.3.1.9, 2.3.1.86 | SPO_RS10860 and SPO_RS22050 and SPO_RS00565 | -
Hexanoyl-[acyl-carrier protein]:malonyl-CoA C-acyltransferase(decarboxylating, oxoacyl- and enoyl-reducing) | NADH + H+ + (2E)-Hexenoyl-[acp] → NAD + Hexanoyl-ACP | cytosol | 1.3.1.9, 2.3.1.86 | SPO_RS00565 and SPO_RS22050 and SPO_RS10860 | -

Genes: SPO_RS12660, SPO_RS11515, SPO_RS04625, SPO_RS22055, SPO_RS05085, SPO_RS05090, SPO_RS10860, SPO_RS22050, SPO_RS00565, SPO_RS11540, SPO_RS20465, SPO_RS11535, SPO_RS18290, SPO_RS07365, SPO_RS16690, SPO_RS12830, SPO_RS07385, SPO_RS21250, SPO_RS03925, SPO_RS05105, SPO_RS10375, SPO_RS20485, SPO_RS12880, SPO_RS15225, SPO_RS09395, SPO_RS12895